A KEGG organism pathway
Organism: Bartonella henselae BM1374163 (Prokaryotes > Bacteria > Alphaproteobacteria > Bartonella)
The steps and any description are KEGG's general ones. This genome's genes are matched to them by orthology.
Only part of this genome's gene assignments is listed here.

Reaction sequence 1 (genes listed for only part of it)
Step 1: Acetyl-CoA => Pyruvate. Reaction R01196 or R10866.
Step 2: Pyruvate => Phosphoenolpyruvate. ATP + Pyruvate + Orthophosphate <=> AMP + Phosphoenolpyruvate + Diphosphate (R00206, EC 2.7.9.1). Catalysed by pyruvate, orthophosphate dikinase: ppdK (PRJBM_00463).
Step 3: Phosphoenolpyruvate => Oxaloacetate. Reaction R00345.
Step 4: Oxaloacetate => (S)-Malate. (S)-Malate + NAD+ <=> Oxaloacetate + NADH + H+ (R00342, EC 1.1.1.37). Catalysed by malate dehydrogenase: mdh (PRJBM_01644).
Step 5: (S)-Malate <=> Fumarate. (S)-Malate <=> Fumarate + H2O (R01082, EC 4.2.1.2). Catalysed by fumarate hydratase, class II: fumC (PRJBM_01338).
Step 6: Fumarate <=> Succinate. Quinone + Succinate <=> Hydroquinone + Fumarate (R02164, EC 1.3.5.1). Catalysed by succinate dehydrogenase flavoprotein subunit: sdhA (PRJBM_01564); succinate dehydrogenase iron-sulfur subunit: sdhB (PRJBM_01563); succinate dehydrogenase cytochrome b subunit: sdhC (PRJBM_01566); succinate dehydrogenase membrane anchor subunit: sdhD (PRJBM_01565).
Step 7: Succinate => Succinyl-CoA. ATP + Succinate + CoA <=> ADP + Orthophosphate + Succinyl-CoA (R00405, EC 6.2.1.5). Catalysed by succinyl-CoA synthetase alpha subunit: sucD (PRJBM_01642); succinyl-CoA synthetase beta subunit: sucC (PRJBM_01643).
Step 8: Succinyl-CoA => 2-Oxoglutarate. Reaction R01197.
Step 9: 2-Oxoglutarate => Isocitrate. Isocitrate + NADP+ <=> 2-Oxoglutarate + CO2 + NADPH + H+ (R00267, EC 1.1.1.42). Catalysed by isocitrate dehydrogenase: icdA (PRJBM_00974).
Step 10: Isocitrate => cis-Aconitate. Isocitrate <=> cis-Aconitate + H2O (R01900, EC 4.2.1.3). Catalysed by aconitate hydratase: acnA (PRJBM_00116).
Step 11: cis-Aconitate => Citrate. Citrate <=> cis-Aconitate + H2O (R01325, EC 4.2.1.3). Catalysed by aconitate hydratase: acnA.
Step 12: Citrate => (3S)-Citryl-CoA. Reaction R01322.
Step 13: (3S)-Citryl-CoA => Oxaloacetate + Acetyl-CoA. Reaction R00354.

Further reactions
Acetyl-CoA => Malonyl-CoA. ATP + Acetyl-CoA + HCO3- <=> ADP + Orthophosphate + Malonyl-CoA (R00742, EC 6.4.1.2). Catalysed by acetyl-CoA carboxylase, biotin carboxylase subunit: accC (PRJBM_00786); acetyl-CoA carboxylase carboxyl transferase subunit alpha: accA (PRJBM_01621); acetyl-CoA carboxylase carboxyl transferase subunit beta: accD (PRJBM_00038); acetyl-CoA carboxylase biotin carboxyl carrier protein: accB (PRJBM_00787).
10-Formyltetrahydrofolate => 5,10-Methenyltetrahydrofolate. 5,10-Methenyltetrahydrofolate + H2O <=> 10-Formyltetrahydrofolate + H+ (R01655, EC 3.5.4.9). Catalysed by methylenetetrahydrofolate dehydrogenase (NADP+) / methenyltetrahydrofolate cyclohydrolase: folD (PRJBM_00399).
5,10-Methenyltetrahydrofolate => 5,10-Methylenetetrahydrofolate. 5,10-Methylenetetrahydrofolate + NADP+ <=> 5,10-Methenyltetrahydrofolate + NADPH (R01220, EC 1.5.1.5). Catalysed by methylenetetrahydrofolate dehydrogenase (NADP+) / methenyltetrahydrofolate cyclohydrolase: folD.
Acetate => Acetyl-CoA. ATP + Acetate + CoA <=> AMP + Diphosphate + Acetyl-CoA (R00235, EC 6.2.1.1). Catalysed by acetyl-CoA synthetase: acs (PRJBM_01525).

Name of this pathway: Carbon fixation pathways in prokaryotes - Bartonella henselae BM1374163
KEGG pathway bhn00720
Class: Metabolism > Energy metabolism
